Lactobacillus fermentum strain NCC2970 (Tjmoutinho/Lactobacillus): Thiamine metabolism
Organism: Limosilactobacillus fermentum
7 reactions and 7 genes.
The model file names no subsystems; reactions are grouped by the subsystem or pathway that their identifiers have in BiGG, VMH, KEGG or MetaCyc, so a group may be only a fragment of its pathway.

reaction | equation | compartment | EC | gene rule | PMID
rxn02484_c: ATP:4-amino-5-hydroxymethyl-2-methylpyrimidine 5-phosphotransferase | ATP + Toxopyrimidine <-> ADP + H+ + 4-Amino-5-phosphomethyl-2-methylpyrimidine | cytosol | 2.7.1.49 | 1613__SBML_DOTpSBML_DOT__peg_._1743 or 1613__SBML_DOTpSBML_DOT__peg_._1745 | -
rxn03108_c: ATP:4-amino-2-methyl-5-phosphomethylpyrimidine phosphotransferase | ATP + H+ + 4-Amino-5-phosphomethyl-2-methylpyrimidine <-> ADP + 4-Amino-2-methyl-5-diphosphomethylpyrimidine | cytosol | 2.7.4.7 | 1613__SBML_DOTpSBML_DOT__peg_._1743 or 1613__SBML_DOTpSBML_DOT__peg_._1745 | -
rxn02305_c: 2-methyl-4-amino-5-hydroxymethylpyrimidine-diphosphate:4-methyl-5-(2-phosphoethyl)-thiazole 2-methyl-4-aminopyridine-5-methenyltransferase | 4-Methyl-5--2-phosphoethyl-thiazole + 4-Amino-2-methyl-5-diphosphomethylpyrimidine <-> PPi + Thiamine phosphate | cytosol | 2.5.1.3 | 1613__SBML_DOTpSBML_DOT__peg_._1744 | -
rxn00438_c: ATP:thiamin-phosphate phosphotransferase | ATP + H+ + Thiamine phosphate <-> ADP + TPP | cytosol | 2.7.4.16 | 1613__SBML_DOTpSBML_DOT__peg_._220 | -
rxn00440_c: ATP:thiamine diphosphotransferase | ATP + Thiamin <-> AMP + TPP + H+ | cytosol | 2.7.6.2 | 1613__SBML_DOTpSBML_DOT__peg_._264 | -
rxn03909_c: 1-Deoxy-D-xylulose-5-phosphate pyruvate-lyase (carboxylating) | Pyruvate + H+ + Glyceraldehyde3-phosphate -> CO2 + 1-deoxy-D-xylulose5-phosphate | cytosol | 2.2.1.7 | 1613__SBML_DOTpSBML_DOT__peg_._697 | -
rxn03075_c: ATP:4-methyl-5-(2-hydroxyethyl)-thiazole 2-phosphotransferase | ATP + 4-Methyl-5--2-hydroxyethyl-thiazole <-> ADP + H+ + 4-Methyl-5--2-phosphoethyl-thiazole | cytosol | 2.7.1.50 | 1613__SBML_DOTpSBML_DOT__peg_._1746 | -